Cardiolipin Biosynthesis CL(i-13:0/i-17:0/a-13:0/a-25:0) (SMP0058530, PW059455)

Organism: Homo sapiens
Category: Disease

Reactions and transport:
1. NADH + Dihydroxyacetone phosphate + Hydrogen Ion => NAD + Glycerol 3-phosphate; catalysed by Glycerol-3-phosphate dehydrogenase [NAD(+)], cytoplasmic (GPD1)
2. Isotridecanoyl-CoA + Glycerol 3-phosphate => Coenzyme A + LPA(i-13:0/0:0); catalysed by Glycerol-3-phosphate acyltransferase 1, mitochondrial (GPAM)
3. LPA(i-13:0/0:0) + Isoheptadecanoyl-CoA => Coenzyme A + PA(i-13:0/i-17:0); catalysed by 1-acyl-sn-glycerol-3-phosphate acyltransferase epsilon (AGPAT5)
4. Cytidine triphosphate + PA(i-13:0/i-17:0) => CDP-DG(i-13:0/i-17:0) + Pyrophosphate; catalysed by Phosphatidate cytidylyltransferase 2 (CDS2); EC 2.7.7.41
5. CDP-DG(i-13:0/i-17:0) + Glycerol 3-phosphate => Cytidine monophosphate + PGP(i-13:0/i-17:0); catalysed by CDP-diacylglycerol--glycerol-3-phosphate 3-phosphatidyltransferase, mitochondrial (PGS1); EC 2.7.8.5
6. Water + PGP(i-13:0/i-17:0) => PG(i-13:0/i-17:0) + Phosphate; catalysed by Phosphatidylglycerophosphatase and protein-tyrosine phosphatase 1 (PTPMT1)
7. PG(i-13:0/i-17:0) + CDP-DG(a-13:0/a-25:0) => Cytidine monophosphate + CL(i-13:0/i-17:0/a-13:0/a-25:0); catalysed by Cardiolipin synthase (CRLS1)

Linked pathways:
Glycolysis via Dihydroxyacetone phosphate

Proteins:
Phosphatidate cytidylyltransferase 2 (CDS2, O95674); Cardiolipin synthase (CRLS1, Q9UJA2); CDP-diacylglycerol--glycerol-3-phosphate 3-phosphatidyltransferase, mitochondrial (PGS1, Q32NB8); Glycerol-3-phosphate acyltransferase 1, mitochondrial (GPAM, Q9HCL2); Glycerol-3-phosphate dehydrogenase [NAD(+)], cytoplasmic (GPD1, P21695); Phosphatidylglycerophosphatase and protein-tyrosine phosphatase 1 (PTPMT1, Q8WUK0); 1-acyl-sn-glycerol-3-phosphate acyltransferase epsilon (AGPAT5, Q9NUQ2)

Metabolites:
CDP-DG(a-13:0/a-25:0); CDP-DG(i-13:0/i-17:0); CL(i-13:0/i-17:0/a-13:0/a-25:0); Coenzyme A; Cytidine monophosphate; Cytidine triphosphate; Dihydroxyacetone phosphate; Glycerol 3-phosphate; Hydrogen Ion; Isoheptadecanoyl-CoA; Isotridecanoyl-CoA; LPA(i-13:0/0:0); NAD; NADH; PA(i-13:0/i-17:0); PG(i-13:0/i-17:0); PGP(i-13:0/i-17:0); Phosphate; Pyrophosphate; Water

Description:
Cardiolipin (CL) is an important component of the inner mitochondrial membrane where it constitutes about 20% of the total lipid composition. It is essential for the optimal function of numerous enzymes that are involved in mitochondrial energy metabolism. (Wikipedia) Cardiolipin biosynthesis occurs mainly in the mitochondria, but there also exists an alternative synthesis route for CDP-diacylglycerol that takes place in the endoplasmic reticulum. This second route may supplement this pathway. All membrane-localized enzymes are coloured dark green in the image. First, dihydroxyacetone phosphate (or glycerone phosphate) from glycolysis is used by the cytosolic enzyme glycerol-3-phosphate dehydrogenase [NAD(+)] to synthesize sn-glycerol 3-phosphate. Second, the mitochondrial outer membrane enzyme glycerol-3-phosphate acyltransferase esterifies an acyl-group to the sn-1 position of sn-glycerol 3-phosphate to form 1-acyl-sn-glycerol 3-phosphate (lysophosphatidic acid or LPA). Third, the enzyme 1-acyl-sn-glycerol-3-phosphate acyltransferase converts LPA into phosphatidic acid (PA or 1,2-diacyl-sn-glycerol 3-phosphate) by esterifying an acyl-group to the sn-2 position of the glycerol backbone. PA is then transferred to the inner mitochondrial membrane to continue cardiolipin synthesis. Fourth, magnesium-dependent phosphatidate cytidylyltransferase catalyzes the conversion of PA into CDP-diacylglycerol. Fifth, CDP-diacylglycerol--glycerol-3-phosphate 3-phosphatidyltransferase synthesizes phosphatidylglycerophosphate (PGP). Sixth, phosphatidylglycerophosphatase and protein-tyrosine phosphatase dephosphorylates PGP to form phosphatidylglycerol (PG). Last, cardiolipin synthase catalyzes the synthesis of cardiolipin by transferring a phosphatidyl group from a second CDP-diacylglycerol to PG. It requires a divalent metal cation cofactor. Newly synthesized cardiolipins undergo remodeling, a process carried out by the enzyme tafazzin. A mutated tafazzin gene disrupts this post-synthetic remodeling and causes Barth syndrome (BTHS), an X-linked human disease (PMID: 16973164). BTHS patients seem to lack acyl specificity and consequently, many potential cardiolipin species can exist (PMID: 16226238).

References:
PMID 16678169, PMID 21173190, PMID 22409430, PMID 18238778, PMID 16460752, PMID 24549054, PMID 7772607, PMID 14702039, PMID 17974005